One subsystem of SRR9206479.asm1 (Gibbons-Lab/2021_microbiome_course_data), a genome-scale metabolic model of an organism or community that the file does not name: 19 reactions and 5 genes.
The model file names no subsystems; reactions are grouped by the subsystem or pathway that their identifiers have in BiGG, VMH, KEGG or MetaCyc, so a group may be only a fragment of its pathway.

1. DATP:uridine 5'-phosphotransferase, EC 2.7.1.48
   DATP + Uridine => DADP + H+ + UMP  (cytosol)
   Genes: k141_45_343

2. DCMP deaminase, EC 3.5.4.12
   DCMP + H2O + H+ => DUMP + Ammonium  (cytosol)
   Genes: k141_54_27

3. DCTP:uridine 5'-phosphotransferase, EC 2.7.1.48
   DCTP + Uridine => DCDP + H+ + UMP  (cytosol)
   Genes: k141_45_343

4. DGTP:uridine 5'-phosphotransferase, EC 2.7.1.48
   DGTP + Uridine => DGDP + H+ + UMP  (cytosol)
   Genes: k141_45_343

5. Dihydropyrimidinase, EC 3.5.2.2
   5,6-dihydrouracil + H2O => N-Carbamoyl-beta-alanine + H+  (cytosol)
   Genes: k141_3_12

6. Beta-ureidopropionase, EC 3.5.1.6
   N-Carbamoyl-beta-alanine + H2O + 2 H+ => Beta-Alanine + CO2 + Ammonium  (cytosol)

7. DTTP:uridine 5'-phosphotransferase, EC 2.7.1.48
   DTTP + Uridine => DTDP + H+ + UMP  (cytosol)
   Genes: k141_45_343

8. DUTP:uridine 5'-phosphotransferase, EC 2.7.1.48
   DUTP + Uridine => DUDP + H+ + UMP  (cytosol)
   Genes: k141_45_343

9. DUTP:cytidine 5'-phosphotransferase, EC 2.7.1.48
   Cytidine + DUTP <=> CMP + DUDP + H+  (cytosol)
   Genes: k141_45_343

10. Pyrimidine-nucleoside phosphorylase (cytosine), EC 2.4.2.2
   Cytosine + Alpha-D-Ribose 1-phosphate <=> Cytidine + Phosphate  (cytosol)

11. DATP:cytidine 5'-phosphotransferase, EC 2.7.1.48
   Cytidine + DATP => CMP + DADP + H+  (cytosol)
   Genes: k141_45_343

12. DCTP:cytidine 5'-phosphotransferase, EC 2.7.1.48
   Cytidine + DCTP => CMP + DCDP + H+  (cytosol)
   Genes: k141_45_343

13. DGTP:cytidine 5'-phosphotransferase, EC 2.7.1.48
   Cytidine + DGTP => CMP + DGDP + H+  (cytosol)
   Genes: k141_45_343

14. DTTP:cytidine 5'-phosphotransferase, EC 2.7.1.48
   Cytidine + DTTP => CMP + DTDP + H+  (cytosol)
   Genes: k141_45_343

15. ITP:cytidine 5'-phosphotransferase, EC 2.7.1.48
   Cytidine + ITP => CMP + H+ + IDP  (cytosol)
   Genes: k141_45_343 or k141_47_32

16. Pyruvate kinase(5), EC 2.7.1.40
   H+ + IDP + Phosphoenolpyruvate => ITP + Pyruvate  (cytosol)
   Genes: k141_16_57

17. Uridine kinase (ITP:Uridine), EC 2.7.1.48
   ITP + Uridine => H+ + IDP + UMP  (cytosol)
   Genes: k141_45_343 or k141_47_32

18. UTP:cytidine 5'-phosphotransferase, EC 2.7.1.48
   Cytidine + UTP => CMP + H+ + UDP  (cytosol)
   Genes: k141_45_343

19. UTP:uridine 5'-phosphotransferase, EC 2.7.1.48
   Uridine + UTP => H+ + UDP + UMP  (cytosol)
   Genes: k141_45_343

Genes: k141_45_343, k141_54_27, k141_3_12, k141_47_32, k141_16_57

Subsystem: Pyrimidine metabolism